Carbon metabolism - Microvirga thermotolerans
KEGG pathway mico01200
Organism: Microvirga thermotolerans (Prokaryotes > Bacteria > Alphaproteobacteria > Microvirga)
Genes are placed on KEGG's reference pathway by orthology. The organism may not use every step.
Class: Pathway map

Glycolysis (Embden-Meyerhof pathway), glucose => pyruvate (module M00001, complete in this genome)
1. alpha-D-Glucose => alpha-D-Glucose 6-phosphate. ATP + alpha-D-Glucose <=> ADP + alpha-D-Glucose 6-phosphate (R01786, EC 2.7.1.2). Catalysed by glucokinase: GDR74_15675, GDR74_16930.
2. alpha-D-Glucose 6-phosphate <=> D-Fructose 6-phosphate (R13199, EC 5.3.1.9). Catalysed by glucose-6-phosphate isomerase: GDR74_05515.
3. D-Fructose 6-phosphate => D-Fructose 1,6-bisphosphate. ATP + D-Fructose 6-phosphate <=> ADP + D-Fructose 1,6-bisphosphate (R00756, EC 2.7.1.11). Catalysed by 6-phosphofructokinase 2: GDR74_15705.
4. D-Fructose 1,6-bisphosphate <=> Glycerone phosphate + D-Glyceraldehyde 3-phosphate (R01068, EC 4.1.2.13). Catalysed by fructose-bisphosphate aldolase, class I: GDR74_11950; fructose-bisphosphate aldolase, class II: GDR74_04055.
5. Glycerone phosphate <=> D-Glyceraldehyde 3-phosphate. D-Glyceraldehyde 3-phosphate <=> Glycerone phosphate (R01015, EC 5.3.1.1). Catalysed by triosephosphate isomerase (TIM): GDR74_09430.
6. D-Glyceraldehyde 3-phosphate <=> 3-Phospho-D-glyceroyl phosphate. D-Glyceraldehyde 3-phosphate + Orthophosphate + NAD+ <=> 3-Phospho-D-glyceroyl phosphate + NADH + H+ (R01061, EC 1.2.1.12). Catalysed by glyceraldehyde 3-phosphate dehydrogenase (phosphorylating): gap (GDR74_04070).
7. 3-Phospho-D-glyceroyl phosphate <=> 3-Phospho-D-glycerate. ATP + 3-Phospho-D-glycerate <=> ADP + 3-Phospho-D-glyceroyl phosphate (R01512, EC 2.7.2.3). Catalysed by phosphoglycerate kinase: pgk (GDR74_04060).
8. 3-Phospho-D-glycerate <=> 2-Phospho-D-glycerate. 2-Phospho-D-glycerate <=> 3-Phospho-D-glycerate (R01518, EC 5.4.2.11). Catalysed by 2,3-bisphosphoglycerate-dependent phosphoglycerate mutase: GDR74_15820.
9. 2-Phospho-D-glycerate <=> Phosphoenolpyruvate. 2-Phospho-D-glycerate <=> Phosphoenolpyruvate + H2O (R00658, EC 4.2.1.11). Catalysed by enolase 1/2/3: GDR74_09470.
10. Phosphoenolpyruvate => Pyruvate. ATP + Pyruvate <=> ADP + Phosphoenolpyruvate (R00200, EC 2.7.1.40). Catalysed by pyruvate kinase: pyk (GDR74_03865).

Citrate cycle (TCA cycle, Krebs cycle) (module M00009, complete in this genome)
1. Acetyl-CoA + Oxaloacetate <=> Citrate. Citrate + CoA <=> Acetyl-CoA + H2O + Oxaloacetate (R00351, EC 2.3.3.1). Catalysed by citrate synthase: GDR74_06370, GDR74_06375, gltA (GDR74_09375).
2. Citrate => Isocitrate. Citrate <=> cis-Aconitate + H2O (R01325, EC 4.2.1.3). Catalysed by aconitate hydratase A / 2-methylisocitrate dehydratase: acnA (GDR74_01575). Then: Isocitrate <=> cis-Aconitate + H2O (R01900, EC 4.2.1.3). Catalysed by aconitate hydratase A / 2-methylisocitrate dehydratase: acnA. Alternatively: Citrate <=> Isocitrate (R01324, EC 4.2.1.3). Catalysed by aconitate hydratase A / 2-methylisocitrate dehydratase: acnA.
3. Isocitrate => 2-Oxoglutarate. Isocitrate + NADP+ <=> Oxalosuccinate + NADPH + H+ (R01899, EC 1.1.1.42). Catalysed by isocitrate dehydrogenase: GDR74_07015. Then: Oxalosuccinate <=> 2-Oxoglutarate + CO2 (R00268, EC 1.1.1.42). Catalysed by isocitrate dehydrogenase: GDR74_07015. Alternatively: Isocitrate + NADP+ <=> 2-Oxoglutarate + CO2 + NADPH + H+ (R00267, EC 1.1.1.42). Catalysed by isocitrate dehydrogenase: GDR74_07015.
4. 2-Oxoglutarate + Enzyme N6-(lipoyl)lysine => [Dihydrolipoyllysine-residue succinyltransferase] S-succinyldihydrolipoyllysine. 2-Oxoglutarate + Thiamin diphosphate <=> 3-Carboxy-1-hydroxypropyl-ThPP + CO2 (R00621, EC 1.2.4.2). Catalysed by 2-oxoglutarate dehydrogenase E1 component: GDR74_02545. Then: 3-Carboxy-1-hydroxypropyl-ThPP + Enzyme N6-(lipoyl)lysine <=> [Dihydrolipoyllysine-residue succinyltransferase] S-succinyldihydrolipoyllysine + Thiamin diphosphate (R03316, EC 1.2.4.2). Catalysed by 2-oxoglutarate dehydrogenase E1 component: GDR74_02545. Alternatively: 2-Oxoglutarate + Enzyme N6-(lipoyl)lysine <=> [Dihydrolipoyllysine-residue succinyltransferase] S-succinyldihydrolipoyllysine + CO2 (R01700, EC 1.2.4.2). Catalysed by 2-oxoglutarate dehydrogenase E1 component: GDR74_02545.
5. [Dihydrolipoyllysine-residue succinyltransferase] S-succinyldihydrolipoyllysine => Succinyl-CoA + Enzyme N6-(dihydrolipoyl)lysine. Succinyl-CoA + Enzyme N6-(dihydrolipoyl)lysine <=> CoA + [Dihydrolipoyllysine-residue succinyltransferase] S-succinyldihydrolipoyllysine (R02570, EC 2.3.1.61). Catalysed by 2-oxoglutarate dehydrogenase E2 component (dihydrolipoamide succinyltransferase): odhB (GDR74_02550).
6. Enzyme N6-(dihydrolipoyl)lysine => Enzyme N6-(lipoyl)lysine. Enzyme N6-(dihydrolipoyl)lysine + NAD+ <=> Enzyme N6-(lipoyl)lysine + NADH + H+ (R07618, EC 1.8.1.4). Catalysed by dihydrolipoyl dehydrogenase: GDR74_02555, lpdA (GDR74_09505), lpdA (GDR74_15405).
7. Succinyl-CoA <=> Succinate. ATP + Succinate + CoA <=> ADP + Orthophosphate + Succinyl-CoA (R00405, EC 6.2.1.5). Catalysed by succinyl-CoA synthetase alpha subunit: sucD (GDR74_02540); succinyl-CoA synthetase beta subunit: sucC (GDR74_02535).
8. Succinate <=> Fumarate. Quinone + Succinate <=> Hydroquinone + Fumarate (R02164, EC 1.3.5.1). Catalysed by succinate dehydrogenase flavoprotein subunit: GDR74_02500; succinate dehydrogenase iron-sulfur subunit: sdhB (GDR74_02510); succinate dehydrogenase cytochrome b subunit: sdhC (GDR74_02490); succinate dehydrogenase membrane anchor subunit: sdhD (GDR74_02495).
9. Fumarate <=> (S)-Malate. (S)-Malate <=> Fumarate + H2O (R01082, EC 4.2.1.2). Catalysed by fumarate hydratase, class II: fumC (GDR74_07120).
10. (S)-Malate <=> Oxaloacetate. (S)-Malate + NAD+ <=> Oxaloacetate + NADH + H+ (R00342, EC 1.1.1.37). Catalysed by malate dehydrogenase: mdh (GDR74_02530).

Pentose phosphate pathway, non-oxidative phase, fructose-6P => ribose-5P (module M00007, complete in this genome)
1. D-Fructose 6-phosphate + D-Glyceraldehyde 3-phosphate <=> D-Erythrose 4-phosphate + D-Xylulose 5-phosphate (R01067, EC 2.2.1.1). Catalysed by transketolase: tkt (GDR74_04075).
2. D-Erythrose 4-phosphate + D-Fructose 6-phosphate <=> Sedoheptulose 7-phosphate + D-Glyceraldehyde 3-phosphate. Sedoheptulose 7-phosphate + D-Glyceraldehyde 3-phosphate <=> D-Erythrose 4-phosphate + D-Fructose 6-phosphate (R08575, EC 2.2.1.2). Catalysed by transaldolase: tal (GDR74_02910).
3. Sedoheptulose 7-phosphate + D-Glyceraldehyde 3-phosphate <=> D-Ribose 5-phosphate + D-Xylulose 5-phosphate (R01641, EC 2.2.1.1). Catalysed by transketolase: tkt.
4. D-Xylulose 5-phosphate <=> D-Ribulose 5-phosphate. D-Ribulose 5-phosphate <=> D-Xylulose 5-phosphate (R01529, EC 5.1.3.1). Catalysed by ribulose-phosphate 3-epimerase: GDR74_07985.
5. D-Ribulose 5-phosphate <=> D-Ribose 5-phosphate. D-Ribose 5-phosphate <=> D-Ribulose 5-phosphate (R01056, EC 5.3.1.6). Catalysed by ribose 5-phosphate isomerase A: rpiA (GDR74_12825).

Glyoxylate cycle (module M00012, complete in this genome)
1. Acetyl-CoA + Oxaloacetate <=> Citrate. Reaction R00351 (GDR74_06370, GDR74_06375, gltA), as in step 1 of module M00009.
2. Citrate => cis-Aconitate. Reaction R01325 (acnA), as in step 2 of module M00009.
3. cis-Aconitate => Isocitrate. Reaction R01900 (acnA), as in step 2 of module M00009.
4. Isocitrate => Glyoxylate. Isocitrate <=> Succinate + Glyoxylate (R00479, EC 4.1.3.1). Catalysed by isocitrate/methylisocitrate lyase: aceA (GDR74_02215).
5. Acetyl-CoA + Glyoxylate <=> (S)-Malate. (S)-Malate + CoA <=> Acetyl-CoA + H2O + Glyoxylate (R00472, EC 2.3.3.9). Catalysed by malate synthase: GDR74_15345.
6. (S)-Malate <=> Oxaloacetate. Reaction R00342 (mdh), as in step 10 of module M00009.

Glycine cleavage system (module M00621, complete in this genome)
1. Glycine + Lipoylprotein <=> [Protein]-S8-aminomethyldihydrolipoyllysine + CO2 (R03425, EC 1.4.4.2). Catalysed by glycine cleavage system P protein (glycine dehydrogenase) subunit 1: GDR74_06015; glycine cleavage system P protein (glycine dehydrogenase) subunit 2: GDR74_06020.
2. [Protein]-S8-aminomethyldihydrolipoyllysine + Tetrahydrofolate <=> Dihydrolipoylprotein + 5,10-Methylenetetrahydrofolate + Ammonia (R04125, EC 2.1.2.10). Catalysed by glycine cleavage system T protein (aminomethyltransferase): gcvT (GDR74_06000).
3. Dihydrolipoylprotein => Lipoylprotein. Dihydrolipoylprotein + NAD+ <=> Lipoylprotein + NADH + H+ (R03815, EC 1.8.1.4). Catalysed by dihydrolipoyl dehydrogenase: GDR74_02555, lpdA.
4. From the substrate of step 2: Glycine + Tetrahydrofolate => Ammonia + 5,10-Methylenetetrahydrofolate. Glycine + Tetrahydrofolate + NAD+ <=> 5,10-Methylenetetrahydrofolate + Ammonia + CO2 + NADH + H+ (R01221, EC 1.4.1.27). Catalysed by glycine cleavage system P protein (glycine dehydrogenase) subunit 1: GDR74_06015; glycine cleavage system P protein (glycine dehydrogenase) subunit 2: GDR74_06020; dihydrolipoyl dehydrogenase: GDR74_02555, lpdA; glycine cleavage system T protein (aminomethyltransferase): gcvT; glycine cleavage system H protein: gcvH (GDR74_06005).

Serine biosynthesis, glycerate-3P => serine (module M00020, complete in this genome)
1. 3-Phospho-D-glycerate => 3-Phosphonooxypyruvate. 3-Phospho-D-glycerate + NAD+ <=> 3-Phosphonooxypyruvate + NADH + H+ (R01513, EC 1.1.1.95). Catalysed by D-3-phosphoglycerate dehydrogenase / 2-oxoglutarate reductase: GDR74_04220.
2. 3-Phosphonooxypyruvate => O-Phospho-L-serine. O-Phospho-L-serine + 2-Oxoglutarate <=> 3-Phosphonooxypyruvate + L-Glutamate (R04173, EC 2.6.1.52). Catalysed by phosphoserine aminotransferase: GDR74_04215.
3. O-Phospho-L-serine => L-Serine. O-Phospho-L-serine + H2O <=> L-Serine + Orthophosphate (R00582, EC 3.1.3.3). Catalysed by phosphoserine phosphatase: serB (GDR74_07180).

Propanoyl-CoA metabolism, propanoyl-CoA => succinyl-CoA (module M00741, complete in this genome)
1. Propanoyl-CoA => (S)-Methylmalonyl-CoA. ATP + Propanoyl-CoA + HCO3- <=> ADP + Orthophosphate + (S)-Methylmalonyl-CoA (R01859, EC 6.4.1.3). Catalysed by propionyl-CoA carboxylase alpha subunit: GDR74_11375; propionyl-CoA carboxylase beta subunit: GDR74_11395.
2. (S)-Methylmalonyl-CoA => (R)-Methylmalonyl-CoA. (R)-Methylmalonyl-CoA <=> (S)-Methylmalonyl-CoA (R02765, EC 5.1.99.1). Catalysed by methylmalonyl-CoA/ethylmalonyl-CoA epimerase: mce (GDR74_09275).
3. (R)-Methylmalonyl-CoA <=> Succinyl-CoA (R00833, EC 5.4.99.2). Catalysed by methylmalonyl-CoA mutase: scpA (GDR74_06835), GDR74_06840.

Cysteine biosynthesis, serine => cysteine (module M00021, complete in this genome)
1. L-Serine => O-Acetyl-L-serine. L-Serine + Acetyl-CoA <=> O-Acetyl-L-serine + CoA (R00586, EC 2.3.1.30). Catalysed by serine O-acetyltransferase: cysE (GDR74_11830).
2. O-Acetyl-L-serine + Hydrogen sulfide => L-Cysteine. O-Acetyl-L-serine + Hydrogen sulfide <=> L-Cysteine + Acetate (R00897, EC 2.5.1.47). Catalysed by cysteine synthase: GDR74_01675, GDR74_17665, cysK (GDR74_18005).

Phosphate acetyltransferase-acetate kinase pathway, acetyl-CoA => acetate (module M00579, complete in this genome)
1. Acetyl-CoA <=> Acetyl phosphate. Acetyl-CoA + Orthophosphate <=> CoA + Acetyl phosphate (R00230, EC 2.3.1.8). Catalysed by phosphate acetyltransferase: GDR74_00395.
2. Acetyl phosphate <=> Acetate. ATP + Acetate <=> ADP + Acetyl phosphate (R00315, EC 2.7.2.1). Catalysed by acetate kinase: GDR74_00390.

CAM (Crassulacean acid metabolism), light (module M00169, complete in this genome)
1. (S)-Malate <=> Pyruvate + CO2. (S)-Malate + NADP+ <=> Pyruvate + CO2 + NADPH + H+ (R00216, EC 1.1.1.40). Catalysed by malate dehydrogenase (oxaloacetate-decarboxylating)(NADP+): GDR74_08585, GDR74_15760.
2. Pyruvate => Phosphoenolpyruvate. ATP + Pyruvate + Orthophosphate <=> AMP + Phosphoenolpyruvate + Diphosphate (R00206, EC 2.7.9.1). Catalysed by pyruvate, orthophosphate dikinase: GDR74_06185.

Reductive pentose phosphate cycle (Calvin cycle) (module M00165, partly present)
1. CO2 + D-Ribulose 1,5-bisphosphate => 3-Phospho-D-glycerate. Reaction R00024. No gene is listed for this step.
2. 3-Phospho-D-glycerate <=> 3-Phospho-D-glyceroyl phosphate. Reaction R01512 (pgk), as in step 7 of module M00001.
3. 3-Phospho-D-glyceroyl phosphate <=> D-Glyceraldehyde 3-phosphate. Reaction R01061 (gap), as in step 6 of module M00001.
4. D-Glyceraldehyde 3-phosphate <=> Glycerone phosphate. Reaction R01015 (GDR74_09430), as in step 5 of module M00001.
5. D-Glyceraldehyde 3-phosphate + Glycerone phosphate <=> D-Fructose 1,6-bisphosphate. Reaction R01068 (GDR74_11950, GDR74_04055), as in step 4 of module M00001.
6. D-Fructose 1,6-bisphosphate => D-Fructose 6-phosphate. D-Fructose 1,6-bisphosphate + H2O <=> D-Fructose 6-phosphate + Orthophosphate (R00762, EC 3.1.3.11). Catalysed by fructose-1,6-bisphosphatase II / sedoheptulose-1,7-bisphosphatase: glpX (GDR74_09955).
7. D-Fructose 6-phosphate + D-Glyceraldehyde 3-phosphate <=> D-Erythrose 4-phosphate + D-Xylulose 5-phosphate. Reaction R01067 (tkt), as in step 1 of module M00007.
8. D-Erythrose 4-phosphate + Glycerone phosphate => Sedoheptulose 1,7-bisphosphate. Sedoheptulose 1,7-bisphosphate <=> Glycerone phosphate + D-Erythrose 4-phosphate (R01829, EC 4.1.2.13). Catalysed by fructose-bisphosphate aldolase, class I: GDR74_11950; fructose-bisphosphate aldolase, class II: GDR74_04055.
9. From the product of step 7: D-Erythrose 4-phosphate + D-Fructose 6-phosphate <=> Sedoheptulose 7-phosphate + D-Glyceraldehyde 3-phosphate. Reaction R08575 (tal), as in step 2 of module M00007.
10. From the product of step 8: Sedoheptulose 1,7-bisphosphate => Sedoheptulose 7-phosphate. Sedoheptulose 1,7-bisphosphate + H2O <=> Sedoheptulose 7-phosphate + Orthophosphate (R01845, EC 3.1.3.11, 3.1.3.37). Catalysed by fructose-1,6-bisphosphatase II / sedoheptulose-1,7-bisphosphatase: glpX.
11. Sedoheptulose 7-phosphate + D-Glyceraldehyde 3-phosphate <=> D-Ribose 5-phosphate + D-Xylulose 5-phosphate. Reaction R01641 (tkt), as in step 3 of module M00007.
12. D-Ribose 5-phosphate <=> D-Ribulose 5-phosphate. Reaction R01056 (rpiA), as in step 5 of module M00007.
13. From the product of step 11: D-Xylulose 5-phosphate <=> D-Ribulose 5-phosphate. Reaction R01529 (GDR74_07985), as in step 4 of module M00007.
14. D-Ribulose 5-phosphate => D-Ribulose 1,5-bisphosphate. Reaction R01523. No gene is listed for this step.

Semi-phosphorylative Entner-Doudoroff pathway, gluconate => glycerate-3P (module M00308, partly present)
1. D-Gluconic acid => 2-Dehydro-3-deoxy-D-gluconate. Reaction R01538. No gene is listed for this step.
2. 2-Dehydro-3-deoxy-D-gluconate => 2-Dehydro-3-deoxy-6-phospho-D-gluconate. ATP + 2-Dehydro-3-deoxy-D-gluconate <=> ADP + 2-Dehydro-3-deoxy-6-phospho-D-gluconate (R01541, EC 2.7.1.45). Catalysed by 2-dehydro-3-deoxygluconokinase: GDR74_14380.
3. 2-Dehydro-3-deoxy-6-phospho-D-gluconate <=> D-Glyceraldehyde 3-phosphate + Pyruvate (R05605, EC 4.1.2.14). Catalysed by 2-dehydro-3-deoxyphosphogluconate aldolase / (4S)-4-hydroxy-2-oxoglutarate aldolase: eda (GDR74_03560).
4. D-Glyceraldehyde 3-phosphate <=> 3-Phospho-D-glyceroyl phosphate. Reaction R01061 (gap), as in step 6 of module M00001.
5. 3-Phospho-D-glyceroyl phosphate <=> 3-Phospho-D-glycerate. Reaction R01512 (pgk), as in step 7 of module M00001.

Further reactions
Acetyl-CoA => Malonyl-CoA. ATP + Acetyl-CoA + HCO3- <=> ADP + Orthophosphate + Malonyl-CoA (R00742, EC 6.4.1.2). Catalysed by acetyl-CoA carboxylase, biotin carboxylase subunit: accC (GDR74_08985); acetyl-CoA carboxylase carboxyl transferase subunit alpha: GDR74_17065; acetyl-CoA carboxylase carboxyl transferase subunit beta: GDR74_17905; acetyl-CoA carboxylase biotin carboxyl carrier protein: accB (GDR74_08990).
3-Hydroxypropionyl-CoA => Propenoyl-CoA. 3-Hydroxypropionyl-CoA <=> Propenoyl-CoA + H2O (R03045, EC 4.2.1.17). Catalysed by 3-hydroxyacyl-CoA dehydrogenase / enoyl-CoA hydratase / 3-hydroxybutyryl-CoA epimerase: GDR74_04650.
Crotonoyl-CoA <=> (S)-3-Hydroxybutanoyl-CoA. (S)-3-Hydroxybutanoyl-CoA <=> Crotonoyl-CoA + H2O (R03026, EC 4.2.1.17). Catalysed by 3-hydroxyacyl-CoA dehydrogenase / enoyl-CoA hydratase / 3-hydroxybutyryl-CoA epimerase: GDR74_04650.
(S)-3-Hydroxybutanoyl-CoA <=> Acetoacetyl-CoA. (S)-3-Hydroxybutanoyl-CoA + NAD+ <=> Acetoacetyl-CoA + NADH + H+ (R01975, EC 1.1.1.35). Catalysed by 3-hydroxyacyl-CoA dehydrogenase / enoyl-CoA hydratase / 3-hydroxybutyryl-CoA epimerase: GDR74_04650; 3-hydroxyacyl-CoA dehydrogenase: GDR74_04940.
Acetoacetyl-CoA <=> Acetyl-CoA. 2 Acetyl-CoA <=> CoA + Acetoacetyl-CoA (R00238, EC 2.3.1.9). Catalysed by acetyl-CoA C-acetyltransferase: GDR74_02645, GDR74_04645, GDR74_17030.
Pyruvate => Phosphoenolpyruvate. ATP + Pyruvate + H2O <=> AMP + Phosphoenolpyruvate + Orthophosphate (R00199, EC 2.7.9.2). Catalysed by pyruvate, water dikinase: ppsA (GDR74_15700).
Acetoacetyl-CoA <=> (R)-3-Hydroxybutanoyl-CoA. (R)-3-Hydroxybutanoyl-CoA + NADP+ <=> Acetoacetyl-CoA + NADPH + H+ (R01977, EC 1.1.1.36). Catalysed by acetoacetyl-CoA reductase: phbB (GDR74_17035).
(2S)-Ethylmalonyl-CoA <=> (2R)-Ethylmalonyl-CoA (R09979, EC 5.1.99.1). Catalysed by methylmalonyl-CoA/ethylmalonyl-CoA epimerase: mce.
Hydrogen peroxide => Oxygen. 2 Hydrogen peroxide <=> Oxygen + 2 H2O (R00009, EC 1.11.1.6). Catalysed by catalase: GDR74_13825.
Glycine => L-Serine. 5,10-Methylenetetrahydrofolate + Glycine + H2O <=> Tetrahydrofolate + L-Serine (R00945, EC 2.1.2.1). Catalysed by glycine hydroxymethyltransferase: GDR74_10360.
D-Glycerate => 2-Phospho-D-glycerate. D-Glycerate + ATP <=> 2-Phospho-D-glycerate + ADP (R08572, EC 2.7.1.165). Catalysed by glycerate 2-kinase: GDR74_07580.
Acetate => Acetyl-CoA. ATP + Acetate + CoA <=> AMP + Diphosphate + Acetyl-CoA (R00235, EC 6.2.1.1). Catalysed by acetyl-CoA synthetase: acs (GDR74_02115).
10-Formyltetrahydrofolate => 5,10-Methenyltetrahydrofolate. 5,10-Methenyltetrahydrofolate + H2O <=> 10-Formyltetrahydrofolate + H+ (R01655, EC 3.5.4.9). Catalysed by methylenetetrahydrofolate dehydrogenase (NADP+) / methenyltetrahydrofolate cyclohydrolase: folD (GDR74_02475).
5,10-Methenyltetrahydrofolate => 5,10-Methylenetetrahydrofolate. 5,10-Methylenetetrahydrofolate + NADP+ <=> 5,10-Methenyltetrahydrofolate + NADPH (R01220, EC 1.5.1.5). Catalysed by methylenetetrahydrofolate dehydrogenase (NADP+) / methenyltetrahydrofolate cyclohydrolase: folD.
5,10-Methylenetetrahydrofolate => 5-Methyltetrahydrofolate. 5-Methyltetrahydrofolate + NAD+ <=> 5,10-Methylenetetrahydrofolate + NADH + H+ (R07168, EC 1.5.1.54). Catalysed by methylenetetrahydrofolate reductase (NADH): metF (GDR74_13460).
Propanoyl-CoA => Propenoyl-CoA. Electron-transferring flavoprotein + Propanoyl-CoA <=> Reduced electron-transferring flavoprotein + Propenoyl-CoA (R04432, EC 1.3.8.1). Catalysed by butyryl-CoA dehydrogenase: GDR74_07540.
3-Oxopropanoate => Acetyl-CoA. 3-Oxopropanoate + CoA + NAD+ <=> Acetyl-CoA + CO2 + NADH + H+ (R00705, EC 1.2.1.18, 1.2.1.27). Catalysed by malonate-semialdehyde dehydrogenase (acetylating) / methylmalonate-semialdehyde dehydrogenase: mmsA (GDR74_02900).
3-Oxopropanoate => Acetyl-CoA. 3-Oxopropanoate + CoA + NADP+ <=> Acetyl-CoA + CO2 + NADPH + H+ (R00706, EC 1.2.1.18). Catalysed by malonate-semialdehyde dehydrogenase (acetylating) / methylmalonate-semialdehyde dehydrogenase: mmsA.
Oxaloacetate => Phosphoenolpyruvate. ATP + Oxaloacetate <=> ADP + Phosphoenolpyruvate + CO2 (R00341, EC 4.1.1.49). Catalysed by phosphoenolpyruvate carboxykinase (ATP): GDR74_17835.
D-Ribose 5-phosphate <=> 5-Phospho-alpha-D-ribose 1-diphosphate. ATP + D-Ribose 5-phosphate <=> AMP + 5-Phospho-alpha-D-ribose 1-diphosphate (R01049, EC 2.7.6.1). Catalysed by ribose-phosphate pyrophosphokinase: prs (GDR74_14235).
(Z)-But-2-ene-1,2,3-tricarboxylate <=> (2S,3R)-3-Hydroxybutane-1,2,3-tricarboxylate. (2S,3R)-3-Hydroxybutane-1,2,3-tricarboxylate <=> (Z)-But-2-ene-1,2,3-tricarboxylate + H2O (R04425, EC 4.2.1.99). Catalysed by aconitate hydratase A / 2-methylisocitrate dehydratase: acnA.
Pyruvate => Acetyl-CoA. Pyruvate + CoA + NAD+ <=> Acetyl-CoA + CO2 + NADH + H+ (R00209, EC 1.2.1.104). Catalysed by pyruvate dehydrogenase E1 component subunit alpha: pdhA (GDR74_09485); pyruvate dehydrogenase E1 component subunit beta: GDR74_09490; pyruvate dehydrogenase E1 component: GDR74_11035; dihydrolipoyl dehydrogenase: GDR74_02555, lpdA; pyruvate dehydrogenase E2 component (dihydrolipoyllysine-residue acetyltransferase): GDR74_09500.
Butanoyl-CoA => Crotonoyl-CoA. Butanoyl-CoA + FAD <=> FADH2 + Crotonoyl-CoA (R01175, EC 1.3.8.1). Catalysed by butyryl-CoA dehydrogenase: GDR74_07540.
(S)-3-Hydroxybutanoyl-CoA <=> Acetoacetyl-CoA. (S)-3-Hydroxybutanoyl-CoA + NADP+ <=> Acetoacetyl-CoA + NADPH + H+ (R01976, EC 1.1.1.157). Catalysed by 3-hydroxybutyryl-CoA dehydrogenase: GDR74_03395.
2-Oxoglutarate => Succinyl-CoA. 2-Oxoglutarate + CoA + NAD+ <=> Succinyl-CoA + CO2 + NADH + H+ (R08549, EC 1.2.1.105). Catalysed by 2-oxoglutarate dehydrogenase E1 component: GDR74_02545; dihydrolipoyl dehydrogenase: GDR74_02555, lpdA; 2-oxoglutarate dehydrogenase E2 component (dihydrolipoamide succinyltransferase): odhB.
alpha-D-Glucose 6-phosphate <=> beta-D-Fructose 6-phosphate (R02740, EC 5.3.1.9). Catalysed by glucose-6-phosphate isomerase: GDR74_05515.
L-Serine => Ammonia + Pyruvate. L-Serine <=> Pyruvate + Ammonia (R00220, EC 4.3.1.19). Catalysed by threonine dehydratase: GDR74_01815, GDR74_10390, GDR74_15510, GDR74_16570.
Formate => CO2. Formate + NAD+ <=> H+ + CO2 + NADH (R00519, EC 1.17.1.9). Catalysed by formate dehydrogenase major subunit: GDR74_14690; formate dehydrogenase iron-sulfur subunit: GDR74_14695; formate dehydrogenase subunit delta: GDR74_14680; formate dehydrogenase subunit gamma: GDR74_14700.
Formaldehyde => Formate. S-(Hydroxymethyl)glutathione + NAD+ <=> S-Formylglutathione + NADH + H+ (R06983, EC 1.1.1.284). Catalysed by S-(hydroxymethyl)glutathione dehydrogenase / alcohol dehydrogenase: GDR74_17735.
D-Glucono-1,5-lactone => D-Gluconic acid. D-Glucono-1,5-lactone + H2O <=> D-Gluconic acid (R01519, EC 3.1.1.17). Catalysed by gluconolactonase: GDR74_07760.

Modules complete in this genome
Serine biosynthesis, glycerate-3P => serine (M00020)
Cysteine biosynthesis, serine => cysteine (M00021)
Citrate cycle, first carbon oxidation, oxaloacetate => 2-oxoglutarate (M00010)
Citrate cycle, second carbon oxidation, 2-oxoglutarate => oxaloacetate (M00011)
Glyoxylate cycle (M00012)
Glycolysis, core module involving three-carbon compounds (M00002)
PRPP biosynthesis, ribose-5P => PRPP (M00005)
Glycolysis (Embden-Meyerhof pathway), glucose => pyruvate (M00001)
Pentose phosphate pathway, non-oxidative phase, fructose-6P => ribose-5P (M00007)
Citrate cycle (TCA cycle, Krebs cycle) (M00009)
Propanoyl-CoA metabolism, propanoyl-CoA => succinyl-CoA (M00741)
Glycine cleavage system (M00621)
Phosphate acetyltransferase-acetate kinase pathway, acetyl-CoA => acetate (M00579)
Pyruvate oxidation, pyruvate => acetyl-CoA (M00307)
CAM (Crassulacean acid metabolism), light (M00169)
